3-chlorotoluene degradation II in an organism or community that the file does not name
Subsystem of filtered-Reactions.tbl (DriesClose/Validation-PaRMMoSaHN), a genome-scale metabolic model of an organism or community that the file does not name. It holds 6 reactions and 1 gene.

1. 4-hydroxybenzaldehyde:NAD+ oxidoreductase (rxn00957_c0), EC 1.2.1.28
   H2O + NAD + p-Hydroxybenzaldehyde <-> 2 H+ + NADH + 4-Hydroxybenzoate  (cytosol)
   KEGG R01293; MetaNetX MNXR105209

2. Benzaldehyde:NAD+ oxidoreductase (rxn01032_c0), EC 1.2.1.28
   H2O + NAD + Benzaldehyde <-> 2 H+ + NADH + Benzoate  (cytosol)
   Genes: OCPOBL_10960
   KEGG R01419, R01486; MetaNetX MNXR96365

3. p-Methylbenzaldehyde:NADP+ oxidoreductase (rxn03601_c0), EC 1.2.1.7
   H2O + NADP + p-Tolualdehyde <-> 2 H+ + NADPH + Toluate  (cytosol)
   Genes: OCPOBL_10960
   KEGG R05289; MetaNetX MNXR109459

4. rxn03934 (rxn03934_c0), EC 1.2.1.7
   H2O + NADP + o-Tolualdehyde <-> 2 H+ + NADPH + o-Toluate  (cytosol)
   Genes: OCPOBL_10960
   KEGG R05663; MetaNetX MNXR109745

5. rxn03935 (rxn03935_c0), EC 1.2.1.7
   H2O + NADP + m-Tolualdehyde <-> 2 H+ + NADPH + m-toluate  (cytosol)
   Genes: OCPOBL_10960
   KEGG R05664; MetaNetX MNXR109746

6. 3-hydroxybenzaldehyde:NAD+ oxidoreductase (rxn07482_c0), EC 1.2.1.28
   H2O + NAD + 3-Hydroxybenzaldehyde <-> 2 H+ + NADH + 3-Hydroxybenzoate  (cytosol)
   KEGG R07667; MetaNetX MNXR111262